Methionine Metabolism in an organism or community that the file does not name
Subsystem of P1_D9 (Mvgnu/glyclact), a genome-scale metabolic model of an organism or community that the file does not name. It holds 26 reactions and 28 genes.
The model file names no subsystems; reactions are grouped by the subsystem or pathway that their identifiers have in BiGG, VMH, KEGG or MetaCyc, so a group may be only a fragment of its pathway.

reaction | equation | compartment | EC | gene rule | PMID
O acetylhomoserine  thiol  lyase | O Acetyl L homoserine + Hydrogen sulfide → Acetate + H+ + L-Homocysteine | cytosol | 2.5.1.49 | CLLMHNFB_00153 | -
Metb1 (rev) | O Acetyl L homoserine + L-Cysteine ⇌ Acetate + L-Cystathionine + H+ | cytosol | 2.5.1.48 | CLLMHNFB_00153 | -
Cystathionine g lyase | L-Cystathionine + H2O → 2-Oxobutanoate + L-Cysteine + Ammonium | cytosol | 4.4.1.1 | CLLMHNFB_00153 | -
O-succinylhomoserine lyase (L-cysteine) | L-Cysteine + O-Succinyl-L-homoserine → L-Cystathionine + H+ + Succinate | cytosol | 2.5.1.48 | CLLMHNFB_00153 or CLLMHNFB_04063 | -
Cystathionine b-lyase | L-Cystathionine + H2O → L-Homocysteine + Ammonium + Pyruvate | cytosol | 4.4.1.8 | CLLMHNFB_02583 or CLLMHNFB_02935 or CLLMHNFB_04229 | -
Homocysteine S-methyltransferase | S-Adenosyl-L-methionine + L-Homocysteine → S-Adenosyl-L-homocysteine + H+ + L-Methionine | cytosol | 2.1.1.10 | CLLMHNFB_01049 or CLLMHNFB_01712 | -
S-adenosylhomocysteine nucleosidase | S-Adenosyl-L-homocysteine + H2O → Adenine + S-Ribosyl-L-homocysteine | cytosol | 3.2.2.9 | CLLMHNFB_01788 or CLLMHNFB_01789 | -
S-ribosylhomocysteine cleavage enzyme | S-Ribosyl-L-homocysteine → 4,5-dihydroxy-2,3-pentanedione + L-Homocysteine | cytosol | 4.4.1.21 | CLLMHNFB_04173 | -
Autoinducer-2 kinase | ATP + 4,5-dihydroxy-2,3-pentanedione → ADP + (4S)-4-hydroxy-5-phosphonooxypentane-2,3-dione + H+ | cytosol | - | CLLMHNFB_04329 | -
Phospho-AI-2 isomerase | (4S)-4-hydroxy-5-phosphonooxypentane-2,3-dione → 3-hydroxy-5-phosphonooxypentane-2,4-dione | cytosol | - | CLLMHNFB_04336 | -
3-hydroxy-2,4-pentadione 5-phosphate thiolase | CoA + 3-hydroxy-5-phosphonooxypentane-2,4-dione → Acetyl-CoA + Dihydroxyacetone phosphate | cytosol | - | CLLMHNFB_04335 | -
4,5-dihydroxy-2,3-pentanedione cyclization (spontaneous) | 4,5-dihydroxy-2,3-pentanedione → (2R,4S)-2-methyl-2,4-dihydroxydihydrofuran-3-one | cytosol | - | none (spontaneous) | -
(2R,4S)-2-methyl-2,3,3,4-tetrahydroxytetrahydrofuran synthesis (spontaneous) | H2O + (2R,4S)-2-methyl-2,4-dihydroxydihydrofuran-3-one → (2R,4S)-2-methyl-2,3,3,4-tetrahydroxytetrahydrofuran | cytosol | - | none (spontaneous) | -
Homocysteine Methyltransferase | L-Homocysteine + S-Methyl-L-methionine → H+ + 2 L-Methionine | cytosol | 2.1.1.10 | CLLMHNFB_01049 | -
Methionine transaminase | 4-Methylthio-2-oxobutanoate + L-Glutamate ⇌ 2-Oxoglutarate + H+ + L-Methionine | cytosol | 2.6.1.5, 2.6.1.57 | CLLMHNFB_04423 | -
Methionine adenosyltransferase | ATP + H2O + L-Methionine → S-Adenosyl-L-methionine + Phosphate + Diphosphate | cytosol | 2.5.1.6 | CLLMHNFB_03827 | -
Cytosine 5 methyltransferase | S-Adenosyl-L-methionine + Cytosine ⇌ 5-Methylcytosine + S-Adenosyl-L-homocysteine + H+ | cytosol | 2.1.1.37 | - | -
Methionine g lyase | H2O + L-Methionine → 2-Oxobutanoate + Methanethiol + Ammonium | cytosol | 4.4.1.11 | CLLMHNFB_02072 | -
O acetylhomoserine  thiol  lyase | O Acetyl L homoserine + Methanethiol → Acetate + H+ + L-Methionine | cytosol | 2.5.1.49 | - | -
Methionine synthase | 5-Methyltetrahydrofolate + L-Homocysteine → H+ + L-Methionine + 5,6,7,8-Tetrahydrofolate | cytosol | 2.1.1.13 | CLLMHNFB_00083 or CLLMHNFB_04461 or CLLMHNFB_04489 | -
O-succinylhomoserine lyase (H2S) | Hydrogen sulfide + O-Succinyl-L-homoserine ⇌ H+ + L-Homocysteine + Succinate | cytosol | 2.5.1.-, 2.5.1.48 | CLLMHNFB_00153 | -
Acireductone dioxygenase | 1,2-Dihydroxy-5-(methylthio)pent-1-en-3-one + O2 → 4-Methylthio-2-oxobutanoate + Formate + H+ | cytosol | 1.13.11.54 | - | -
Homoserine O-succinyltransferase | L-Homoserine + Succinyl-CoA → CoA + O-Succinyl-L-homoserine | cytosol | 2.3.1.46 | CLLMHNFB_04466 | -
O succinylhomoserine lyase  elimination   reversible | H2O + O-Succinyl-L-homoserine → 2-Oxobutanoate + H+ + Ammonium + Succinate | cytosol | 2.5.1.48, 4.2.99.9 | CLLMHNFB_00153 | -
L-methionine-S-oxide reductase | L-Methionine Sulfoxide + Reduced thioredoxin → H2O + L-Methionine + Oxidized thioredoxin | cytosol | 1.8.4.13, 1.8.4.14 | CLLMHNFB_00403 or CLLMHNFB_01204 or (CLLMHNFB_01424 and CLLMHNFB_03539) or (CLLMHNFB_01424 and CLLMHNFB_04532) or (CLLMHNFB_02057 and CLLMHNFB_03539) or (CLLMHNFB_02057 and CLLMHNFB_04532) | -
L-methionine-R-sulfoxide reductase | L-methionine-R-sulfoxide + Reduced thioredoxin → H2O + L-Methionine + Oxidized thioredoxin | cytosol | 1.8.4.14 | CLLMHNFB_00403 or CLLMHNFB_01204 or CLLMHNFB_03539 or CLLMHNFB_04532 or (CLLMHNFB_00577 and CLLMHNFB_03539) or (CLLMHNFB_00577 and CLLMHNFB_04532) or (CLLMHNFB_00621 and CLLMHNFB_03539) or (CLLMHNFB_00621 and CLLMHNFB_04532) | -